Pathway: Biotin metabolism - Vibrio cholerae O1 LMA3984-4
KEGG pathway vcl00780
Organism: Vibrio cholerae O1 LMA3984-4 (Prokaryotes > Bacteria > other Gammaproteobacteria > Vibrio)
Genes are placed on KEGG's reference pathway by orthology. The organism may not use every step.
Only part of this genome's gene assignments is listed here.
Class: Metabolism > Metabolism of cofactors and vitamins

Biotin (vitamin H or vitamin B7) is the essential cofactor of biotin-dependent carboxylases, such as pyruvate carboxylase and acetyl-CoA carboxylase. Mammals cannot synthesize biotin, while in bacteria, fungi, and plants it is synthesized from pimelate thioester through different pathways. In E. coli and many organisms, pimelate thioester is derived from malonyl-ACP. The pathway starts with the methylation to malonyl-ACP methyl ester, followed by the fatty acid chain elongation cycle to form pimeloyl-ACP methyl ester, which is then demethylated to form pimeloyl-ACP. Pimeloyl-ACP is converted to biotin through the final four steps in the biotin bicyclic ring assembly, which are conserved among biotin-producing organisms. In B. subtilis, biotin is derived from pimeloyl-ACP formed by oxidative cleavage of long-chain acyl-ACPs. Some bacteria synthesize biotin from pimeloyl-CoA derived from pimelate. Biotin is covalently attached to biotin-dependent carboxylase by biotin protein ligase, also known as holocarboxylase synthase in mammals, to form an active holocarboxylase. After degradation of the biotinylated carboxylase into biocytin, it is further degraded by biotinidase to release free biotin, which is recycled in holocarboxylase synthesis. Biotin is catabolized by beta-oxidation of the valeric acid side chain or oxidation of sulfur in the heterocyclic ring.

## Biotin biosynthesis, pimeloyl-ACP/CoA => biotin (module M00123, complete in this genome)
1. Pimeloyl-[acyl-carrier protein] => 8-Amino-7-oxononanoate. Pimeloyl-[acyl-carrier protein] + L-Alanine <=> 8-Amino-7-oxononanoate + Acyl-carrier protein + CO2 (R10124, EC 2.3.1.47). Catalysed by 8-amino-7-oxononanoate synthase: VCLMA_A0967.
2. New starting compound: Pimeloyl-CoA => 8-Amino-7-oxononanoate. Pimeloyl-CoA + L-Alanine <=> 8-Amino-7-oxononanoate + CoA + CO2 (R03210, EC 2.3.1.47). Catalysed by 8-amino-7-oxononanoate synthase: VCLMA_A0967.
3. 8-Amino-7-oxononanoate => 7,8-Diaminononanoate. S-Adenosyl-L-methionine + 8-Amino-7-oxononanoate <=> S-Adenosyl-4-methylthio-2-oxobutanoate + 7,8-Diaminononanoate (R03231, EC 2.6.1.62). Catalysed by adenosylmethionine---8-amino-7-oxononanoate aminotransferase: VCLMA_A0965.
4. 7,8-Diaminononanoate => Dethiobiotin. ATP + 7,8-Diaminononanoate + CO2 <=> ADP + Orthophosphate + Dethiobiotin (R03182, EC 6.3.3.3). Catalysed by dethiobiotin synthetase: VCLMA_A0969.
5. Dethiobiotin => Biotin. Dethiobiotin + Sulfur donor + 2 S-Adenosyl-L-methionine + 2 e- + 2 H+ <=> Biotin + 2 L-Methionine + 2 5'-Deoxyadenosine (R01078, EC 2.8.1.6). Catalysed by biotin synthase: VCLMA_A0966.

## Pimeloyl-ACP biosynthesis, BioC-BioH pathway, malonyl-ACP => pimeloyl-ACP (module M00572, partly present)
1. Malonyl-[acyl-carrier protein] => Malonyl-[acp] methyl ester. S-Adenosyl-L-methionine + Malonyl-[acyl-carrier protein] <=> S-Adenosyl-L-homocysteine + Malonyl-[acp] methyl ester (R09543, EC 2.1.1.197). Catalysed by malonyl-CoA O-methyltransferase: VCLMA_A0968.
2. Malonyl-[acp] methyl ester => 3-Ketoglutaryl-[acp] methyl ester. Malonyl-[acp] methyl ester + Malonyl-[acyl-carrier protein] <=> 3-Ketoglutaryl-[acp] methyl ester + CO2 + Acyl-carrier protein (R10115, EC 2.3.1.179, 2.3.1.41). Catalysed by 3-oxoacyl-[acyl-carrier-protein] synthase I: VCLMA_A1843; 3-oxoacyl-[acyl-carrier-protein] synthase II: VCLMA_A1758.
3. 3-Ketoglutaryl-[acp] methyl ester => 3-Hydroxyglutaryl-[acp] methyl ester. 3-Ketoglutaryl-[acp] methyl ester + NADPH + H+ <=> 3-Hydroxyglutaryl-[acp] methyl ester + NADP+ (R10116, EC 1.1.1.100). Catalysed by 3-oxoacyl-[acyl-carrier protein] reductase: VCLMA_A1760.
4. 3-Hydroxyglutaryl-[acp] methyl ester => Enoylglutaryl-[acp] methyl ester. 3-Hydroxyglutaryl-[acp] methyl ester <=> Enoylglutaryl-[acp] methyl ester + H2O (R10117, EC 4.2.1.59). Catalysed by 3-hydroxyacyl-[acyl-carrier-protein] dehydratase: VCLMA_A1972.
5. Enoylglutaryl-[acp] methyl ester => Glutaryl-[acp] methyl ester. Reaction R10118.
6. Glutaryl-[acp] methyl ester => 3-Ketopimeloyl-[acp] methyl ester. Glutaryl-[acp] methyl ester + Malonyl-[acyl-carrier protein] <=> 3-Ketopimeloyl-[acp] methyl ester + CO2 + Acyl-carrier protein (R10119, EC 2.3.1.179, 2.3.1.41). Catalysed by 3-oxoacyl-[acyl-carrier-protein] synthase I: VCLMA_A1843; 3-oxoacyl-[acyl-carrier-protein] synthase II: VCLMA_A1758.
7. 3-Ketopimeloyl-[acp] methyl ester => 3-Hydroxypimeloyl-[acp] methyl ester. 3-Ketopimeloyl-[acp] methyl ester + NADPH + H+ <=> 3-Hydroxypimeloyl-[acp] methyl ester + NADP+ (R10120, EC 1.1.1.100). Catalysed by 3-oxoacyl-[acyl-carrier protein] reductase: VCLMA_A1760.
8. 3-Hydroxypimeloyl-[acp] methyl ester => Enoylpimeloyl-[acp] methyl ester. 3-Hydroxypimeloyl-[acp] methyl ester <=> Enoylpimeloyl-[acp] methyl ester + H2O (R10121, EC 4.2.1.59). Catalysed by 3-hydroxyacyl-[acyl-carrier-protein] dehydratase: VCLMA_A1972.
9. Enoylpimeloyl-[acp] methyl ester => Pimeloyl-[acyl-carrier protein] methyl ester. Reaction R10122.
10. Pimeloyl-[acyl-carrier protein] methyl ester => Pimeloyl-[acyl-carrier protein]. Pimeloyl-[acyl-carrier protein] methyl ester + H2O <=> Pimeloyl-[acyl-carrier protein] + Methanol (R09725, EC 3.1.1.85). Catalysed by pimeloyl-[acyl-carrier protein] methyl ester esterase: VCLMA_A2408.

## Further reactions
  8-Amino-7-(carboxyamino)nonanoate => Dethiobiotin. 8-Amino-7-(carboxyamino)nonanoate + ATP <=> Dethiobiotin + ADP + Orthophosphate (R12934, EC 6.3.3.3). Catalysed by dethiobiotin synthetase: VCLMA_A0969.
  Biotin => Biotinyl-5'-AMP. ATP + Biotin <=> Diphosphate + Biotinyl-5'-AMP (R01074, EC 6.3.4.15). Catalysed by BirA family transcriptional regulator, biotin operon repressor / biotin---[acetyl-CoA-carboxylase] ligase: VCLMA_A0278.
  Biotinyl-5'-AMP => Holo-[carboxylase]. Biotinyl-5'-AMP + Apo-[carboxylase] <=> AMP + Holo-[carboxylase] (R05145, EC 6.3.4.15). Catalysed by BirA family transcriptional regulator, biotin operon repressor / biotin---[acetyl-CoA-carboxylase] ligase: VCLMA_A0278.

## Modules complete in this genome
  Biotin biosynthesis, pimeloyl-ACP/CoA => biotin (M00123)
